Fluorobenzoate degradation in Escherichia coli FRIK2001
Subsystem of AGORA2 Escherichia coli FRIK2001, a genome-scale metabolic model of Escherichia coli FRIK2001, version 2.01. It holds 3 reactions and 1 gene.

1. 3-fluorocyclohexadiene-cis,cis-1,2-diol-1-carboxylate:NAD+oxidoreductase (decarboxylating)
   3-Fluorocyclohexadiene-cis,cis-1,2-diol-1-carboxylate + NAD+ -> 3-Fluorocatechol + CO2 + NADH  (cytosol)
   Genes: WP_000347633.1

2. 4-fluorocyclohexadiene-cis,cis-1,2-diol-1-carboxylate:NAD+oxidoreductase (decarboxylating)
   4-Fluorocyclohexadiene-cis,cis-1,2-diol-1-carboxylate + NAD+ <-> 4-Fluorocatechol + CO2 + NADH  (cytosol)
   Genes: WP_000347633.1

3. 5-Fluorocyclohexadiene-cis,cis-1,2-diol-1-carboxylate:NAD+oxidoreductase (decarboxylating)
   5-Fluorocyclohexadiene-cis,cis-1,2-diol-1-carboxylate + NAD+ <-> 4-Fluorocatechol + CO2 + NADH  (cytosol)
   Genes: WP_000347633.1